SRR9274945.asm1 (Gibbons-Lab/2021_microbiome_course_data): Cofactor and Prosthetic Group Metabolism
Organism: an organism or community that the file does not name
16 reactions and 15 genes.
The model file names no subsystems; reactions are grouped by the subsystem or pathway that their identifiers have in BiGG, VMH, KEGG or MetaCyc, so a group may be only a fragment of its pathway.

1. Alkaline phosphatase (Dihydroneopterin)
   2-Amino-4-hydroxy-6-(erythro-1,2,3-trihydroxypropyl)dihydropteridine triphosphate + 3 H2O → Dihydroneopterin + 2 H+ + 3 Phosphate  (cytosol)
   Genes: k141_8_26

2. 4-(cytidine 5'-diphospho)-2-C-methyl-D-erythritol kinase
   4-(cytidine 5'-diphospho)-2-C-methyl-D-erythritol + ATP → 2-phospho-4-(cytidine 5'-diphospho)-2-C-methyl-D-erythritol + ADP + H+  (cytosol)
   Genes: k141_10_6

3. Dephospho-CoA kinase
   ATP + Dephospho-CoA → ADP + CoA + H+  (cytosol)
   Genes: k141_4_58

4. ATP:GTP 3'-diphosphotransferase, EC 2.7.6.5
   ATP + GTP → AMP + Guanosine 3'-diphosphate 5'-triphosphate + H+  (cytosol)
   Genes: k141_20_194 or k141_20_223

5. Hydroxymethylpyrimidine kinase (ATP)
   4-Amino-5-hydroxymethyl-2-methylpyrimidine + ATP → 4-Amino-2-methyl-5-phosphomethylpyrimidine + ADP + H+  (cytosol)
   Genes: k141_20_55

6. Lipoate-ATP adenylate transferase
   ATP + H+ + Lipoate → Lipoyl-AMP + Diphosphate  (cytosol)
   Genes: k141_7_37

7. NAD kinase
   ATP + NAD+ → ADP + NADP+ + H+  (cytosol)
   Genes: k141_20_379

8. Phosphopantothenate-cysteine ligase
   D-4'-Phosphopantothenate + CTP + L-Cysteine → N-((R)-4-Phosphopantothenoyl)-L-cysteine + CMP + Diphosphate + H+  (cytosol)
   Genes: k141_16_195

9. Riboflavin kinase
   ATP + Riboflavin C17H20N4O6 → ADP + FMN C17H19N4O9P + H+  (cytosol)
   Genes: k141_16_313

10. FMN adenylyltransferase
   ATP + FMN C17H19N4O9P + H+ → FAD + Diphosphate  (cytosol)
   Genes: k141_16_313

11. Staphyloferrin A Mediated Iron Acquisition
   Fe2+ + Staphyloferrin A ⇌ Iron bound extracellular staphyloferrin A  (extracellular space)
   Genes: k141_20_186

12. Staphyloferrin B Mediated Iron Acquisition
   Fe2+ + Staphyloferrin B ⇌ Iron bound extracellular staphyloferrin B  (extracellular space)
   Genes: k141_20_186

13. Hydrogen peroxide reductase (thioredoxin), EC 1.11.1.15, 1.11.1.16
   Hydrogen peroxide + Reduced thioredoxin → 2 H2O + Oxidized thioredoxin  (cytosol)
   Genes: k141_20_395 or k141_7_24

14. Glycine-cleavage complex
   GcvH N6-(lipoyl)lysine + Glycine + H+ → CO2 + S-Aminomethyldihydrolipoylprotein (gcvH)  (cytosol)
   Genes: k141_7_29

15. Glycine cleavage complex
   S-Aminomethyldihydrolipoylprotein (gcvH) + 5,6,7,8-Tetrahydrofolate → Dihydrolipolprotein (gcvH) + 5,10-Methylenetetrahydrofolate + Ammonium  (cytosol)
   Genes: k141_7_29

16. Glycine-cleavage complex
   Dihydrolipolprotein (gcvH) + NAD+ ⇌ GcvH N6-(lipoyl)lysine + H+ + NADH  (cytosol)
   Genes: k141_20_350 and k141_7_29

Genes: k141_8_26, k141_10_6, k141_4_58, k141_16_313, k141_7_29, k141_20_350, k141_20_194, k141_20_223, k141_20_55, k141_7_37, k141_20_379, k141_16_195, k141_20_186, k141_20_395, k141_7_24